# Glycerophospholipid metabolism - Brevibacillus sp. NSP2.1
KEGG pathway brep00564
Organism: Brevibacillus sp. NSP2.1 (Prokaryotes > Bacteria > Bacilli > Brevibacillus)
Derived from the reference map by orthology, which does not show that the pathway is active here.
Only part of this genome's gene assignments is listed here.
Class: Metabolism > Lipid metabolism

Reactions:
* Phosphatidylserine => Phosphatidylethanolamine. Phosphatidylserine <=> Phosphatidylethanolamine + CO2 (R02055, EC 4.1.1.65). Catalysed by phosphatidylserine decarboxylase: psd (M655_024120).
* sn-Glycero-3-phosphocholine => sn-Glycerol 3-phosphate + Choline. sn-Glycero-3-phosphocholine + H2O <=> Choline + sn-Glycerol 3-phosphate (R01030, EC 3.1.4.46). Catalysed by glycerophosphoryl diester phosphodiesterase: M655_002195.
* Heptaprenylglycerol => Diacetylheptaprenylglycerol. Heptaprenylglycerol + 2 Acetyl-CoA <=> Diacetylheptaprenylglycerol + 2 CoA (R12701, EC 2.3.1.-). Catalysed by heptaprenylglycerol acetyltransferase: M655_003305.
* sn-Glycero-3-phosphoethanolamine => Ethanolamine + sn-Glycerol 3-phosphate. sn-Glycero-3-phosphoethanolamine + H2O <=> Ethanolamine + sn-Glycerol 3-phosphate (R01470, EC 3.1.4.46). Catalysed by glycerophosphoryl diester phosphodiesterase: M655_002195.
* CDP-diacylglycerol => Phosphatidylglycerophosphate. CDP-diacylglycerol + sn-Glycerol 3-phosphate <=> CMP + Phosphatidylglycerophosphate (R01801, EC 2.7.8.5). Catalysed by CDP-diacylglycerol---glycerol-3-phosphate 3-phosphatidyltransferase: pgsA (M655_012010).
* Phosphatidylglycerol => Cardiolipin. 2 Phosphatidylglycerol <=> Cardiolipin + Glycerol (R07390, EC 2.7.8.-). Catalysed by cardiolipin synthase A/B: cls (M655_002055).

Modules complete in this genome:
* Phosphatidylethanolamine (PE) biosynthesis, PA => PS => PE (M00093)
